ecModel_batch (Yeast-Species-GEMs, ec_yHMPu5000034710_Kluyveromyces_dobzhanskii_GEM): Thiamine metabolism
Organism: an organism that the file does not name
13 reactions and 12 genes.

reaction | equation | compartment | EC | gene rule | PMID
acid phosphatase (secreted) | FMN + H2O -> phosphate + riboflavin | extracellular | 3.1.3.2 | PHO5 or PHO11 or PHO3 or PHO12 | -
hydroxyethylthiazole kinase | 5-(2-hydroxyethyl)-4-methylthiazole + ATP -> 4-methyl-5-(2-phosphonooxyethyl)thiazole + ADP + H+ | cytoplasm | 2.5.1.3, 2.7.1.50 | THI6 | -
thiamine-phosphate diphosphorylase | 4-amino-2-methyl-5-diphosphomethylpyrimidine + 4-methyl-5-(2-phosphonooxyethyl)thiazole + H+ -> diphosphate + TMP | cytoplasm | 2.5.1.3, 2.7.1.50 | THI6 | -
hydroxymethylpyrimidine kinase (ATP) | 4-amino-5-hydroxymethyl-2-methylpyrimidine + ATP -> 4-amino-2-methyl-5-phosphomethylpyrimidine + ADP + H+ | cytoplasm | 2.7.1.49, 2.7.4.7 | THI20 or THI21 or THI22 | -
phosphomethylpyrimidine kinase | 4-amino-2-methyl-5-phosphomethylpyrimidine + ATP -> 4-amino-2-methyl-5-diphosphomethylpyrimidine + ADP | cytoplasm | 2.7.1.49, 2.7.4.7 | THI20 or THI21 or THI22 | -
thiamin diphosphatase | 2 H2O + TDP -> H+ + 2 phosphate + thiamine | extracellular | 3.1.3.2 | PHO3 | -
thiamin phosphatase | H2O + TMP -> phosphate + thiamine | extracellular | 3.1.3.2 | PHO3 | -
adenylate kinase (arm) | AMP + ATP -> pmet_r_0148 | cytoplasm | - | FAP7 or ADK1 | -
adenylate kinase (No1) | pmet_r_0148 + 5.5556e-06 prot_A0A0A8L4N3 -> 2 ADP | cytoplasm | - | FAP7 | -
adenylate kinase (No2) | pmet_r_0148 + 5.5556e-06 prot_A0A0A8LCV0 -> 2 ADP | cytoplasm | - | ADK1 | -
alkaline phosphatase (dihydroneopterin) (No1) | 7,8-dihydroneopterin 3'-triphosphate + 3 H2O + 1.2346e-07 prot_A0A0A8L2X3 -> 7,8-dihydroneopterin + 2 H+ + 3 phosphate | cytoplasm | - | PHO8 | -
thiamine diphosphokinase (No1) | ATP + thiamine + 0.0040258 prot_A0A0A8L823 -> AMP + H+ + TDP | cytoplasm | - | THI80 | -
thiamine-diphosphate kinase (No1) | ATP + TDP + 0.0040258 prot_A0A0A8L823 -> ADP + thiamine(1+) triphosphate(4-) | cytoplasm | - | THI80 | -

Genes: PHO5, PHO11, PHO3, PHO12, THI6, THI20, THI21, THI22, FAP7, ADK1, PHO8, THI80